AGORA2 Escherichia coli KTE111: Exchange/demand reaction
Organism: Escherichia coli KTE111
582 reactions and 117 genes.

1. Demand for ATP, Cytosolic (DM_atp_c_)
   ATP + H2O -> ADP + H+ + phosphate  (cytosol)

2. DNA replication (dreplication)
   -> DNA replication  (cytosol)
   Genes: (WP_000059111.1 or A1WY_RS02100) and A1WY_RS01580 and unknown genes and (WP_001281242.1 or A1WY_RS09370) and A1WY_RS14930 and unknown genes and (A1WY_RS02420 or A1WY_RS05565) and A1WY_RS17900 and A1WY_RS13910 and unknown gene and A1WY_RS05615 and (WP_000918827.1 or A1WY_RS05395) and A1WY_RS02105 and unknown gene and A1WY_RS17145 and (A1WY_RS00280 or WP_001568054.1 or A1WY_RS22660 or A1WY_RS0123245 or A1WY_RS21800 or WP_000290791.1 or A1WY_RS25315) and A1WY_RS00985 and (WP_000072067.1 or A1WY_RS02115) and unknown gene and A1WY_RS08625 and A1WY_RS19175

3. Protein biosynthesis (pbiosynthesis)
   -> Protein biosynthesis  (cytosol)
   Genes: A1WY_RS04250 and A1WY_RS21085 and A1WY_RS03015 and A1WY_RS04190 and A1WY_RS04180 and A1WY_RS11890 and unknown gene and A1WY_RS04295 and A1WY_RS04255 and A1WY_RS19250 and A1WY_RS04285 and A1WY_RS04075 and A1WY_RS04260 and A1WY_RS04215 and (A1WY_RS21445 or A1WY_RS06270) and A1WY_RS11895 and A1WY_RS04290 and A1WY_RS04195 and A1WY_RS21070 and A1WY_RS07695 and A1WY_RS22175 and A1WY_RS12295 and A1WY_RS04575 and unknown gene and A1WY_RS04305 and A1WY_RS20805 and A1WY_RS08135 and (WP_000004473.1 or A1WY_RS04340) and A1WY_RS22185 and A1WY_RS09945 and A1WY_RS04070 and A1WY_RS11160 and unknown gene and A1WY_RS17635 and A1WY_RS15745 and (A1WY_RS00980 or A1WY_RS18680) and A1WY_RS11905 and A1WY_RS17135 and A1WY_RS02095 and A1WY_RS19950 and unknown gene and A1WY_RS03010 and A1WY_RS07285 and A1WY_RS04240 and A1WY_RS04270 and A1WY_RS04265 and A1WY_RS07680 and A1WY_RS22180 and A1WY_RS03860 and A1WY_RS04245 and A1WY_RS04210 and A1WY_RS19940 and A1WY_RS11910 and A1WY_RS02625 and A1WY_RS11110 and A1WY_RS15935 and A1WY_RS04170 and A1WY_RS14980 and A1WY_RS19155 and A1WY_RS04905 and A1WY_RS04220 and A1WY_RS21075 and A1WY_RS04800 and A1WY_RS08660 and A1WY_RS04225 and A1WY_RS04230 and A1WY_RS04235 and A1WY_RS04205 and A1WY_RS11900 and A1WY_RS04175 and (A1WY_RS04280 or A1WY_RS18685) and A1WY_RS04795 and A1WY_RS02630 and A1WY_RS04185 and A1WY_RS04200 and A1WY_RS05400 and A1WY_RS04580

4. RNA transcription (rtranscription)
   -> RNA transcription  (cytosol)
   Genes: (A1WY_RS05390 or WP_000437375.1) and A1WY_RS22170 and A1WY_RS07690 and A1WY_RS08935 and A1WY_RS05445 and A1WY_RS04300 and (A1WY_RS04885 or WP_001031057.1) and (WP_000239730.1 or A1WY_RS02090) and A1WY_RS22165 and unknown genes and A1WY_RS07880 and unknown gene

Boundary reactions, cytosol, leaves the system: 4-Hydroxy-benzyl alcohol; 5-deoxyribose; 5-Methylthio-D-ribose; S-Adenosyl-4-methylthio-2-oxobutanoate; glycolaldehyde; Hydroquinone; Sodium; Biotin; 5-Deoxyadenosine; glycine betaine; KDO(2)-lipid IV(A) with laurate; [ThiS protein].

Boundary reactions, cytosol, both ways: 4,5-dihydroxy-2,3-pentanedione; Produced biomass; 5,6-Dimethylbenzimidazole; Sulfur; Thiocarboxy-[ThiS protein].

Boundary reactions, extracellular space, both ways: 1,5-Diaminopentane; 1-hydroxy S-ibuprofen; 1-hydroxy S-ibuprofen-glucuronide; 1-OH-midazolam-glucuronide; 1-OH-midazolam; 2-Dehydro-3-deoxy-D-gluconate; 2-Demethylmenaquinone 8; 2-hydroxy-atorvastatin-acid / ortho-hydroxy-atorvastatin acid; 2-hydroxy-atorvastatin-acyl-glucuronide; 2-hydroxy-atorvastatin-lactone / ortho-hydroxy-atorvastatin lactone; 2-hydroxy-atorvastatin-lactone-glucuronide; 2-hydroxy-S-ibuprofen; 2-hydroxy S-ibuprofen-glucuronide; 2-Hydroxyphenylacetate; 2-Oxobutanoate; 2-Hydroxycarbamazepine; 2-Hydroxy Carbamazepine Glucuronide; 2-Hydroxymetronidazole; 2-Hydroxymetronidazole Glucuronide; (3,4-dihydroxyphenyl)acetate; L-dopa; 3-hydroxy S-ibuprofen; 3-hydroxy S-ibuprofen-glucuronide; 3-Hydroxyphenylacetate; 3-methoxy-acetaminophen; 3-Hydroxycarbamazepine; 3-Hydroxy Carbamazepine Glucuronide; 3-Hydroxydesloratadine; 3-Hydroxydesloratadine Glucuronide; 3-Hydroxy N-Desethylamiodarone (3-Hydroxy_MDEA) (M8); 3-Hydroxy N-Desethylamiodarone Glucuronide (3-Hydroxy_MDEA_Glc) (M15); 3-Hydroxymorphinan; 3-Hydroxymorphinan O-Glucuronide; 4-Aminobutanoate; 4-Aminobenzoate; 4-Dehydroxytempol; 4-Dehydroxytempol 1-O-Glucuronide; 4-OH-midazolam-glucuronide; (4-hydroxyphenyl)acetaldehyde; 4-Hydroxydiclofenac; 4-Hydroxydiclofenac Glucuronide; 4-Hydroxybenzyl Ketoprofen; 4-Hydroxybenzyl Ketoprofen Glucuronide; 4-Hydroxy Levamisole (M1); 4-Hydroxy Levamisole Glucuronide; 4-Hydroxymethamphetamine; 4-Hydroxymethamphetamine Glucuronide; 4-Hydroxypropanolol; 4-Hydroxypropranolol Glucuronide; 4-Hydroxytriazolam; 4-Hydroxy Triazolam Glucuronide; 4-Hydroxyvoriconazole; 4-Hydroxyvoriconazole Glucuronide; 4-OH-midazolam; 5-Aminosalicylic Acid (Mesalamine); 5-Fluorouracil; 5-Methyltetrahydrofolate; 5-Hydroxy-Sulfapyridine; 5-Hydroxy-Sulfapyridine-O-Glucuronide; 5-hydroxy-fluvastatin; 5-hydroxy-fluvastatin-glucuronide; 6-beta-OH-gliclazide; 6-beta-OH-gliclazide-glucuronide; 6-hydroxy-fluvastatin; 6-hydroxy-fluvastatin-glucuronide; 7-Aminoclonazepam; 7-beta-OH-gliclazide; 7-beta-OH-gliclazide-glucuronide; 7-Dehydrochenodeoxycholate; 3alpha,12alpha-Dihydroxy-7-oxo-5beta-cholanate; 7-hydroxy-Efavirenz; 7-hydroxy-Efavirenz Glucuronide; 8,14-Dihydroxyefavirenz; 8,14-Dihydroxyefavirenz Glucuronide; 8-hydroxy-Efavirenz; 8-hydroxy-Efavirenz Glucuronide; chenodeoxycholate; L-cysteate(1-); N-Hydroxylated Phenacetin; N-Hydroxylated Phenacetin Glucuronide; R-6-Hydroxywarfarin; R-6-Hydroxywarfarin Glucuronate; R-7-Hydroxywarfarin; R-7-Hydroxy Warfarin Glucuronate; R-8-Hydroxywarfarin; R-8-Hydroxywarfarin Glucuronate; S-4-Hydroxywarfarin; S-4-Hydroxywarfarin Glucuronate; S-6-Hydroxywarfarin; S-6-Hydroxywarfarin Glucuronate; Acetate; N-Acetyl-5-Aminosalicylic Acid; Acetyl 4-Aminobenzoylglycine; Acetyl 4-Aminobenzoylglycine Glucuronide; Acetaldehyde; N-acetyl-D-glucosamine; N-Acetylisoniazid; acetaminophen/ paracetamol; Acetaminophen Glucuronide; Acetaminophen glucuronide; Adenosine; Adenosylcobalamin; 2-Oxoglutarate; D-alanine; L-alanine; L-alanyl-L-aspartate; L-alanyl-L-glutamine; L-alanyl-L-glutamate; L-alanylglycine; L-alanyl-L-histidine; L-alanyl-L-leucine; L-alanyl-L-threonine; Allantoin; 4-Hydroxyalprazolam; 4-Hydroxyalprazolam Glucuronide; Alpha-Hydroxyalprazolam; Alpha-Hydroxyalprazolam Glucuronide; Desmethylalfentanil (AM14); Desmethylalfentanil Glucuronide (AM14 Glucuronide); AM1c (cyclosporine); AM1c-glucuronide (cyclosporine); N-(4-Hydroxyphenyl)Propanamide (AM5); N-(4-Hydroxyphenyl)Propanamide Glucuronide (AM5 Glucuronide); Desmethylnoralfentanil (AM6); Desmethylnoralfentanil Glucuronide (AM6 Glucuronide); Amiodarone; Carboxylamiodarone (M12); Carboxylamiodarone Glucuronide (M19); Amiodarone Glucuronide (M16); 4-Aminobenzoylglycine; 4-Aminobenzoylglycine Glucuronide; Oxidation Product Of M3 M6; Amantadine M6 Glucuronide; 7-Amino Nitrozepam; L-arabinose; Arbutin; L-arginine; L-asparagine; arsenite; arsenate; L-aspartate; atorvastatin-acid; atorvastatin-acyl-glucuronide / G2; atorvastatin-ether-glucuronide -G1; atorvastatin-lactone; atorvastatin-lactone-ether-glucuronide / G3; (Bis-(P-Hydroxyphenyl)-Pyridyl-2-Methane; Bis-(P-Hydroxy-Phenyl)-Pyridyl-2-Methane Glucuronide; BILR 355; BILR M10.

Boundary reactions, extracellular space, both ways: BILR M12; BILR M14; BILR M15; BILR M16; BILR M7; Bosentan; Bosentan Glucuronide; Biotin; butanesulfonate; benzoate; Benzoic Acid Glucuronide; Benzamide; calcium(2+); S-carboxy ibuprofen; S-carboxy ibuprofen glucuronide; Cob(I)alamin; Cob(II)alamin; Carbamazepine; Carbamazepine Glucuronide; Cadmium; CD6168; CD6168 Glucuronide; L-cysteinylglycine; Chloramphenicol; Chloramphenicol 3-Glucuronide; Choline; Cholate; Citrate; Chloride; Celecoxib; Carboxycelecoxib; Carboxycelecoxib Glucuronide; Celecoxib Glucuronide; Clopidogrel Carboxylic Acid; Clopidogrel Acyl-Beta-D-Glucuronide; Carbon dioxide; Co2+; L-Carnitine; cerivastatin-M1; cerivastatin-M23; cytosine; crotonobetaine; Cu2+; cerivastatin-M1-glucuronide; cerivastatin-M23-glucuronide; Cyanate; Cytidine; Clonazepam; Deaminated Amiodarone (M5); Deaminated Amiodarone Glucuronide (M14); 2-deoxyadenosine; Diclofenac; Diclofenac Acyl Glucuronide; deoxycholic acid; Deoxycytidine; laurate; Di-N-Desethylamiodarone (DDEA); Di-N-Desethylamiodarone Glucuronide Conjugate (DDEA_Glc); Desmethylastemizole; Desmethylastemozole Glucuronide; Gemcitabine; 2,2-Difluorodeoxyuridine; glycochenodeoxycholate; Deoxyguanosine; 2,3-dihydroxicinnamic acid; 3-(2,3-Dihydroxyphenyl)propanoate; Digoxin; Digoxin 16-Glucuronide; Deoxyinosine; Deleobuvir; Deleobuvir Glucuronide; Dimethylamine; Dimethyl sulfide; Dimethyl sulfoxide; 5-O-Desmethyl Donepezil; 6-O-Desmethyldonepezil; Donepezil Metabolite M11; Donepezil Metabolite M12; Donepezil Metabolite M13; Donepezil Metabolite M14; Donepezil Metabolite M9; Etravarine Dihydroxylated (M4, M5, M6); Etravarine Dihydroxylated Glucuronide; Dihydroxyvoriconazole; Dihydroxyvoriconazole Glucuronide; Dopamine; 2-deoxy-D-ribose; Deoxyuridine; Dextrorphan; Dextrorphan O-Glucuronide; Efavirenz; Efavirenz Glucuronide; Eltrombopag; Eltrombopag Glucuronide (M2); Eltrombopag M3 (Glucuronide Conjugate); Eltrombopag M4 (Glucuronide Conjugate); Estradiol c; 17beta-estradiol 3-glucosiduronic acid; Estriol c; 16-Glucuronide-estriol; Estrone cytosol; estrone 3-glucosiduronic acid; Ethanolamine; ethanesulfonate; Ethanol; Ezetimibe; Ezetimibe Glucuronide; formaldehyde; 5-Fluorocytosine; Fe2+; Fe3+; Ferrichrome; Folate; Formate; D-Fructose; D-Fructuronate; L-Fucose 1-phosphate; Fumarate; fluvastatin; fluvstatin-glucuronide; des-isopropyl-dihydro-fluvastatin-tetranor; des-isopropyl-dihydro-fluvastatin-tetranor-glucuronide; D-Glucose 6-phosphate; D-Galactose; D-Galactarate; D-Galactonate; galactitol; D-Galacturonate; D-Glucosamine; gamma-butyrobetaine; glycocholate; glucuronide-conjugate of 3-methoxy-acetaminophen; D-glucose; D-gluconate; D-glucarate(2-); D-glucuronate; L-glutamine; Galantamine; Galantamine Glucuronide; L-glutamate; Glycine; Glycyl-L-asparagine; Glycyl-L-aspartate; glycine betaine; Glycerol; Glycerol 3-phosphate; glycolate; Gly-Cys; Glycyl-L-glutamine; Glycyl-L-glutamate.

Boundary reactions, extracellular space, both ways: Glycylleucine; Glycyl-L-methionine; Glycylphenylalanine; Glycylproline; Glycyl-L-tyrosine; Gemfibrozil; Gemfibrozil 1-O-Beta-Glucuronide; Gemfibrozil M1 (4-Ring Hydroxylated Metabolite); Gemfibrozil M2 (Benzyl Alcohol Metabolite); Gemfibrozil M3 (Benzoic Acid Metabolite); M3 Glucuronide; M2 Glucuronide; M1 Glucuronide; Guanosine; glucuronide-thiomethyl-acetaminophen conjugate; proton; Hydrogen; Water; hexanesulfonate; Hg2+; L-histidine; Hesperetin; Hesperetin 3,7-Diglucuronide; Hesperetin 3-O-Glucuronide (Aglycone Of Hesperidin); Hesperetin 3-O-Sulfate; Hesperetin 3-O-Glucuronide 7-Sulfate; Hesperetin 7-O-Glucuronide (Aglycone Of Hesperidin); Hesperetin 7-O-Sulfate; Hesperetin 7-O-Glucuronide 3-Sulfate; Hypoxanthine; ibuprofen-S; ibuprofen acyl glucuronide; L-Idonate; L-isoleucine; Indomethacin; Indomethacin Glucuronide; indole-3-acetate; Indole; Inosine; Indinavir; Indanyl Glucuronide M1; Isethionic acid; Isoniazid; Isosorbide 5-Mononitrate; Isosorbide 5-Mononitrate 2-Beta-D-Glucuronide; potassium; Ketoprofen (2-(3-Benzoylphenyl)Propionic Acid); Ketoprofen Glucuronide; D-lactate; L-lactate; Lactulose; Lactose; L-leucine; Losartan-E3174/ losartan-M6; Losartan; Losartan-N1-glucuronide; Losartan-M4 (glucuronide derivative); Losartan-N2-glucuronide / Losartan-M7; L-lysine; L-malate; Maltose; Maltohexaose; maltotriose; D-Mannose; D-Mannose 6-phosphate; mannotriose (beta-1,4); Midazolam; Midazolam Glucuronide; Midazolam-Glucuronide; Melibiose; methanol; D-Methionine; L-methionine; L-methionyl-L-alanine; L-methionine-R-sulfoxide; L-Methionine Sulfoxide; magnesium; Misonidazole; Misonidazole Glucuronide; Mn2+; D-Mannitol; 3-(n-Morpholino)Propanesulfonic Acid; Menaquinone 7; Menaquinone 8; Morphine; Morphine 3-Glucuronide; Morphine 6-Glucuronide; methanesulfonate; Metronidazole; Metronidazole Beta-D-Glucuronide; Sodium; Nicotinate; Nicotinamide; Nitrosochloramphenicol; Ammonium; NMN; Nitrite; Nitrate; Nisoldipine (M5); Nisoldipine (M5) Glucuronide; Norverapamil; Norverapamil Glucuronide; Nitrazepam, Benzalin, Neozepam; O2; octadecanoate (n-C18:0); O-Desmethylepigalantamine; O-Desmethylepigalantamine Glucuronide; O-Desmethylgalantamine; O-Desmethylgalantamine Glucuronide; Etravarine Monohydroxylated (M1, M2, M3); Etravarine Monohydroxylated Glucuronide (M7); P-Hydroxyphenobarbital; Phenobarbital O-Glucuronide; Ornithine; oxalate(2-); phenylacetate; Lead; p-Cresol; L-phenylalanine; Protoheme; p-hydroxyphenylpropionic acid; 3-(3-Hydroxyphenyl)Propionate Glucuronide; Phenacetin Glucuronide; hydrogenphosphate; Pimelate; (R)-Pantothenate; Propionate; Diphosphate; Phenylpropanoate; L-proline; Probenecid; Probenecid Acyl Beta-D-Glucuronide; Prontosil; Prontosil Glucuronide; Propranolol; Propranolol Glucuronide; Paroxetine Mi; Paroxetine Mii; Paroxetine Mii Glucuronide; Paroxetine Mi Glucuronide; Putrescine; pitavastatin; pitavastatin-glucuronide; pravastatin; pravastatin glucuronide; Pyridoxamine; Pyridoxal; Pyridoxine; R406; Lactam N-Glucuronide Of R406.

Boundary reactions, extracellular space, both ways: R529; Glucuronide R529; R788 (Fostamatinib); Regorafenib; regorafenib-N-ß-glucuronide; Repaglinide; Repaglinide Acyl-Beta-D-Glucuronide; D-ribose; Riboflavin; L-Rhamnose; SKF 104557 (N-Despropyl Ropinirole); SKF 104557 Carbamyl Glucuronide; SKF 96990; SKF 96990 Glucuronide; Hydroxy Ropinirole; SKF 89124 Glucuronide; rosuvastatin; rosuvastatin-glucuronide; Salicin; Sb-611855 (Intermediate Of M3); Sb_Y (Intermediate Of M4); D-glucitol; SCH 488128; SCH 57871; SCH 57871 Glucuronide; selenate; selenite; D-serine; L-serine; Nw 1689 (N-Dealkylated Safinamide); Nw 1689 Acyl Glucuronide; Sulfathiazole; Sulfathiazole Glucuronide; Siroheme; simvastatin-acyl-glucuronide; 2-Sulfamoylacetylphenol; 2-Sulfamoylacetylphenol Glucuronide; simvastatin dihydroxy acid form; SN-38; SN38 glucuronide; sulfate; Spermidine; Sulfinpyrazone; Sulfinpyrazone Glucuronide; Sulfinpyrazone Sulfone; Sulfinpyrazone Sulfone Glucuronide; Sitagliptin; Sitagliptin M3 (Ether Glucuronide Conjugate Of A Hydroxylated Derivative); Sitagliptin M4 (N-Carbomyl Glucuronide Conjugate); Stachyose; Succinate; Sucrose; sulfoacetate; D-Tagaturonate; N-(2-Methyl-3-Chlorophenyl)-Anthranilic Acid; Taurine; taurocholate; taurochenodeoxycholate; Taurodeoxycholic acid; Troglitazone; Troglitazone Glucuronide; 5,6,7,8-Tetrahydrofolate; Thiamin; L-threonine; thiomethyl-sulphoxide-conjugate-acetaminophen; Thymidine; Tolfenamic Acid; Tolfenamic Acid 1A; Tolfenamic Acid 1B; Tolfenamic Acid 1X; Tolfenamic Acid 2; Tolfenamic Acid 2A; Tolfenamic Acid 3; Tolfenamic Acid 4; N-(2-Hydroxymethyl-3-Chlorophenyl)-Anthranilic Acid; N-(2-Hydroxymethyl-3-Chloro-4-Hydroxyphenyl)-Anthranilic Acid; N-(2-Formyl-3-Chlorophenyl) Anthranilic Acid; N-(2-Methyl-3- Chloro-4-Hydroxyphenyl)-Anthranilic Acid; Tolfenamic Acid M4A; N-(2-Methyl-3-Chloro-5-Hydroxyphenyl)-Anthranilic Acid; Tolfenamic Acid M5A; Tolfenamic Acid M5B; N-(2-Carboxy-3-Chlorophenyl)-Anthranilic Acid; N-(2-Methyl-3-Chloro-4-Metoxyphenyl)-Anthranilic Acid; Telmisartan; Telmisartan Glucuronide; trimethylamine; thiomethyl-conjugate-acetaminophen; Trimethylamine N-oxide; Tolcapone; Tolcapone N-Acetyl Amino Metabolite; Tolcapone N-Acetyl Amino Glucuronide; Tolcapone Amine Derivative; Tolcapone Amine Glucuronide; Tolcapone 3-Beta-D-Glucuronide; Tempol 1-O-Glucuronide And 4-O-Glucoside; Tempol 4-O-Glucoside; Tempol 4-O-Glucuronide; Tempol Hydroxylamine; Trehalose; L-tryptophan; thiomethyl-sulphoxide-acetaminophen-glucuronide; thiosulfate(2-); tetradecanoate (n-C14:0); L-tyrosine; uracil; Uridine; L-valine; Xanthine; aldehydo-D-xylose; Zinc.